A KEGG organism pathway
Organism: Xenorhabdus nematophila AN6/1 (Prokaryotes > Bacteria > Enterobacteria > Xenorhabdus)
Projected from a reference pathway through KEGG orthologs, so not all of it need apply to this organism.

[Reaction sequence 1]
(1) Phenylacetic acid => Phenylacetyl-CoA. ATP + Phenylacetic acid + CoA <=> AMP + Diphosphate + Phenylacetyl-CoA (R02539, EC 6.2.1.30). Catalysed by phenylacetate-CoA ligase: paaK (XNC2_4468).
(2) Phenylacetyl-CoA => 2-(1,2-Epoxy-1,2-dihydrophenyl)acetyl-CoA. Phenylacetyl-CoA + Oxygen + NADPH + H+ <=> 2-(1,2-Epoxy-1,2-dihydrophenyl)acetyl-CoA + H2O + NADP+ (R09838, EC 1.14.13.149). Catalysed by ring-1,2-phenylacetyl-CoA epoxidase subunit PaaA: paaA (XNC2_4458); ring-1,2-phenylacetyl-CoA epoxidase subunit PaaB: paaB (XNC2_4459); ring-1,2-phenylacetyl-CoA epoxidase subunit PaaC: paaC (XNC2_4460); ring-1,2-phenylacetyl-CoA epoxidase subunit PaaD: paaD (XNC2_4461); ring-1,2-phenylacetyl-CoA epoxidase subunit PaaE: paaE (XNC2_4462).
(3) 2-(1,2-Epoxy-1,2-dihydrophenyl)acetyl-CoA <=> 2-Oxepin-2(3H)-ylideneacetyl-CoA (R09837, EC 5.3.3.18). Catalysed by 2-(1,2-epoxy-1,2-dihydrophenyl)acetyl-CoA isomerase: paaG (XNC2_4464).
(4) 2-Oxepin-2(3H)-ylideneacetyl-CoA => 3-Oxo-5,6-dehydrosuberyl-CoA semialdehyde. 2-Oxepin-2(3H)-ylideneacetyl-CoA + H2O <=> 3-Oxo-5,6-dehydrosuberyl-CoA semialdehyde (R09836, EC 3.3.2.12). Catalysed by oxepin-CoA hydrolase / 3-oxo-5,6-dehydrosuberyl-CoA semialdehyde dehydrogenase: maoC (XNC2_4456).
(5) 3-Oxo-5,6-dehydrosuberyl-CoA semialdehyde => 3-Oxo-5,6-dehydrosuberyl-CoA. 3-Oxo-5,6-dehydrosuberyl-CoA semialdehyde + NADP+ + H2O <=> 3-Oxo-5,6-dehydrosuberyl-CoA + NADPH + H+ (R09820, EC 1.2.1.91). Catalysed by oxepin-CoA hydrolase / 3-oxo-5,6-dehydrosuberyl-CoA semialdehyde dehydrogenase: maoC.
(6) 3-Oxo-5,6-dehydrosuberyl-CoA => 5-Carboxy-2-pentenoyl-CoA. 3-Oxo-5,6-dehydrosuberyl-CoA + CoA <=> 5-Carboxy-2-pentenoyl-CoA + Acetyl-CoA (R09839, EC 2.3.1.223). Catalysed by 3-oxo-5,6-didehydrosuberyl-CoA/3-oxoadipyl-CoA thiolase: paaJ (XNC2_4467); 2-(1,2-epoxy-1,2-dihydrophenyl)acetyl-CoA isomerase: paaG.
(7) 5-Carboxy-2-pentenoyl-CoA => (3S)-3-Hydroxyadipyl-CoA. 5-Carboxy-2-pentenoyl-CoA + H2O <=> (3S)-3-Hydroxyadipyl-CoA (R06942, EC 4.2.1.17). Catalysed by enoyl-CoA hydratase: paaF (XNC2_4463).
(8) (3S)-3-Hydroxyadipyl-CoA => 3-Oxoadipyl-CoA. (3S)-3-Hydroxyadipyl-CoA + NAD+ <=> 3-Oxoadipyl-CoA + NADH + H+ (R06941, EC 1.1.1.157). Catalysed by 3-hydroxybutyryl-CoA dehydrogenase: xcnB (XNC2_1660), paaH (XNC2_4465).
(9) 3-Oxoadipyl-CoA => Succinyl-CoA. Succinyl-CoA + Acetyl-CoA <=> CoA + 3-Oxoadipyl-CoA (R00829, EC 2.3.1.174). Catalysed by 3-oxo-5,6-didehydrosuberyl-CoA/3-oxoadipyl-CoA thiolase: paaJ.

[Further reactions]
4-Hydroxy-2-oxopentanoate => Acetaldehyde. Acetaldehyde + Pyruvate <=> 4-Hydroxy-2-oxopentanoate (R00750, EC 4.1.3.39). Catalysed by 4-hydroxy 2-oxovalerate aldolase: XNC2_0241.
Phenylacetyl-CoA => Phenylacetic acid. Phenylacetyl-CoA + H2O <=> Phenylacetic acid + CoA (R09840, EC 3.1.2.-). Catalysed by acyl-CoA thioesterase: XNC2_4466.
Phenylpyruvate <=> L-Phenylalanine. L-Phenylalanine + 2-Oxoglutarate <=> Phenylpyruvate + L-Glutamate (R00694, EC 2.6.1.1, 2.6.1.57, 2.6.1.9). Catalysed by aspartate aminotransferase: XNC2_2083; aspartate aminotransferase: aspC (XNC2_1540); histidinol-phosphate aminotransferase: XNC2_0712, XNC2_1275, hisC (XNC2_1477); aromatic-amino-acid transaminase: tyrB (XNC2_3773).
D-Phenylalanine => Phenylpyruvate. D-Phenylalanine + H2O + Quinone <=> Phenylpyruvate + Ammonia + Hydroquinone (R01374, EC 1.4.5.1). Catalysed by D-amino-acid dehydrogenase: dadA (XNC2_2413).
Phenylacetaldehyde <=> Phenylacetic acid. Phenylacetaldehyde + NAD+ + H2O <=> Phenylacetic acid + NADH + H+ (R02536, EC 1.2.1.39). Catalysed by phenylacetaldehyde dehydrogenase: feaB (XNC2_3480).
2-Phenylacetamide => Phenylacetic acid. 2-Phenylacetamide + H2O <=> Phenylacetic acid + Ammonia (R02540, EC 3.5.1.4). Catalysed by amidase: XNC2_0583.
L-Phenylalanine => N-Acetyl-L-phenylalanine. Acetyl-CoA + L-Phenylalanine <=> CoA + N-Acetyl-L-phenylalanine (R00693, EC 2.3.1.53). Catalysed by L-phenylalanine/L-methionine N-acetyltransferase: yhhY (XNC2_2493).

The pathway described above: Phenylalanine metabolism - Xenorhabdus nematophila AN6/1
KEGG pathway xnm00360
Class: Metabolism > Amino acid metabolism

[Modules complete in this genome]
Phenylacetate degradation, phenylaxetate => acetyl-CoA/succinyl-CoA (M00878)
